Vitamin B2 metabolism in Enterobacter hormaechei YT2
Subsystem of AGORA 1.03 Enterobacter hormaechei YT2, a genome-scale metabolic model of Enterobacter hormaechei YT2. It holds 16 reactions and 17 genes.

1. 3,4-Dihydroxy-2-butanone-4-phosphate synthase (DB4PS), EC 4.1.99.12
   D-ribulose 5-phosphate(2-) => 3,4-dihydroxy-2-butanone 4-phosphate + Formate + H+  (cytosol)
   Genes: 1259823.3.peg.40

2. riboflavin synthase (RBFSa), EC 2.5.1.78, 2.5.1.9
   4-(1-D-Ribitylamino)-5-aminouracil + 3,4-dihydroxy-2-butanone 4-phosphate => 6,7-Dimethyl-8-(1-D-ribityl)lumazine + 2 H2O + phosphate  (cytosol)
   Genes: 1259823.3.peg.1965

3. riboflavin synthase (RBFSb), EC 2.5.1.9
   2 6,7-Dimethyl-8-(1-D-ribityl)lumazine => 4-(1-D-Ribitylamino)-5-aminouracil + Riboflavin  (cytosol)
   Genes: 1259823.3.peg.2835

4. flavin reductase (NAD) (FLVRx), EC 1.5.1.36, 1.5.1.41
   H+ + NADH + Riboflavin => NAD+ + Reduced riboflavin  (cytosol)
   Genes: g.25881.CDS.1830

5. Riboflavin Kinase (RBFK), EC 2.7.1.26
   ATP + Riboflavin => ADP + FMN + H+  (cytosol)
   Genes: 1259823.3.peg.2253

6. FMN Adenylyltransferase (FMNAT), EC 2.7.7.2
   ATP + FMN + H+ => FAD + Diphosphate  (cytosol)
   Genes: 1259823.3.peg.2253

7. FMN reductase (FMNRx), EC 1.5.1.-, 1.5.1.36, 1.5.1.39
   FMN + H+ + NADH => Reduced FMN + NAD+  (cytosol)
   Genes: g.25881.CDS.3834

8. Ferroxidase (FERO), EC 1.16.3.1
   4 Fe2+ + 4 H+ + O2 => 4 Fe3+ + 2 H2O  (cytosol)
   Genes: g.25881.CDS.3851

9. GTP cyclohydrolase II (GTPCII)
   GTP + 3 H2O => 2,5-Diamino-6-hydroxy-4-(5-phosphoribosylamino)-pyrimidine + Formate + 2 H+ + Diphosphate  (cytosol)
   Genes: g.25881.CDS.1529

10. diaminohydroxyphosphoribosylaminopyrimidine deaminase (DHPPDA)
   2,5-Diamino-6-hydroxy-4-(5-phosphoribosylamino)-pyrimidine + H2O + H+ => 5-Amino-6-(5-phosphoribosylamino)uracil + Ammonium  (cytosol)
   Genes: (g.25881.CDS.2674) and (g.25881.CDS.2674)

11. 5-amino-6-(5-phosphoribosylamino)uracil reductase (APRAUR), EC 1.1.1.193
   5-Amino-6-(5-phosphoribosylamino)uracil + H+ + NADPH => 5-Amino-6-(5-phosphoribitylamino)uracil + NADP+  (cytosol)
   Genes: 1259823.3.peg.1966

12. pyrimidine phosphatase (PMDPHT), EC 3.1.3.-, 3.1.3.104
   5-Amino-6-(5-phosphoribitylamino)uracil + H2O => 4-(1-D-Ribitylamino)-5-aminouracil + phosphate  (cytosol)
   Genes: unknown gene

13. GTP cyclohydrolase II (25drapp) (GTPCII2), EC 3.5.4.25
   GTP + 3 H2O => 2,5-Diamino-6-(ribosylamino)-4-(3H)-pyrimidinone 5-phosphate + Formate + 2 H+ + Diphosphate  (cytosol)
   Genes: 1259823.3.peg.1391

14. diaminohydroxyphosphoribosylaminopryrimidine deaminase (25drapp) (DHPPDA2), EC 3.5.4.26
   2,5-Diamino-6-(ribosylamino)-4-(3H)-pyrimidinone 5-phosphate + H2O + H+ => 5-Amino-6-(5-phosphoribosylamino)uracil + Ammonium  (cytosol)
   Genes: 1259823.3.peg.1966

15. GTP diphosphokinase (GTPDPK), EC 2.7.6.5
   ATP + GTP => AMP + Guanosine 3-diphosphate 5-triphosphate + H+  (cytosol)
   Genes: ((g.25881.CDS.806)) or ((g.25881.CDS.3538))

16. 5-Nucleotidase (dTMP) (NTD5_a), EC 3.1.3.35, 3.1.3.5, 3.1.3.89
   H2O + NMN => phosphate + N-Ribosylnicotinamide  (cytosol)
   Genes: ((g.25881.CDS.1508 or g.25881.CDS.1276 or g.25881.CDS.1273)) or ((g.25881.CDS.2156))

Genes: 1259823.3.peg.1966, 1259823.3.peg.40, g.25881.CDS.2674, g.25881.CDS.3851, g.25881.CDS.1830, 1259823.3.peg.2253, g.25881.CDS.3834, g.25881.CDS.1529, 1259823.3.peg.1391, g.25881.CDS.806, g.25881.CDS.3538, g.25881.CDS.1508, g.25881.CDS.1276, g.25881.CDS.1273, g.25881.CDS.2156, 1259823.3.peg.1965, 1259823.3.peg.2835